One subsystem of Oscillatoria_nigro-viridis_PCC_7112_net_KBase_model (jackmeersman/ComputationalBiologyResearch), a genome-scale metabolic model of an organism or community that the file does not name: 7 reactions and 9 genes.
The model file names no subsystems; reactions are grouped by the subsystem or pathway that their identifiers have in BiGG, VMH, KEGG or MetaCyc, so a group may be only a fragment of its pathway.

- Glycine → 3 H+ + Iminoglycine in the cytosol_0. glycine oxidase (EC 1.4.3.19), encoded by kb|g.26006.CDS.4596 or kb|g.26006.CDS.4465.
- H2O + Thiamin → H+ + Toxopyrimidine + 4-Methyl-5--2-hydroxyethyl-thiazole in the cytosol_0. Thiamin hydrolase (EC 3.5.99.2), encoded by ((kb|g.26006.CDS.5878)) or ((kb|g.26006.CDS.8193 or kb|g.26006.CDS.8148)).
- ATP + Toxopyrimidine ⇌ ADP + H+ + 4-Amino-5-phosphomethyl-2-methylpyrimidine in the cytosol_0. ATP:4-amino-5-hydroxymethyl-2-methylpyrimidine 5-phosphotransferase (EC 2.7.1.49), encoded by kb|g.26006.CDS.7807.
- ATP + H+ + 4-Amino-5-phosphomethyl-2-methylpyrimidine ⇌ ADP + 4-Amino-2-methyl-5-diphosphomethylpyrimidine in the cytosol_0. ATP:4-amino-2-methyl-5-phosphomethylpyrimidine phosphotransferase (EC 2.7.4.7), encoded by kb|g.26006.CDS.7807.
- 4-Methyl-5--2-phosphoethyl-thiazole + 4-Amino-2-methyl-5-diphosphomethylpyrimidine ⇌ PPi + Thiamine phosphate in the cytosol_0. 2 methyl 4 amino 5 hydroxymethylpyrimidine diphosphate 4 methyl 5 2 phosphoethyl thiazole 2 methyl 4 aminopyridine 5 methenyltransferase (EC 2.5.1.3), encoded by kb|g.26006.CDS.3893.
- ATP + H+ + Thiamine phosphate ⇌ ADP + TPP in the cytosol_0. ATP:thiamin-phosphate phosphotransferase (EC 2.7.4.16), encoded by kb|g.26006.CDS.1677.
- Pyruvate + H+ + Glyceraldehyde3-phosphate → CO2 + 1-deoxy-D-xylulose5-phosphate in the cytosol_0. 1-Deoxy-D-xylulose-5-phosphate pyruvate-lyase (carboxylating) (EC 2.2.1.7), encoded by kb|g.26006.CDS.4789.

Genes: kb|g.26006.CDS.3893, kb|g.26006.CDS.7807, kb|g.26006.CDS.4596, kb|g.26006.CDS.4465, kb|g.26006.CDS.5878, kb|g.26006.CDS.8193, kb|g.26006.CDS.8148, kb|g.26006.CDS.4789, kb|g.26006.CDS.1677

Subsystem: Thiamine metabolism